One subsystem of 486.36 (emmamglass/Bacterial_Pathogens_GENRE_Database), a genome-scale metabolic model of Neisseria lactamica: 4 reactions and 3 genes.
The model file names no subsystems; reactions are grouped by the subsystem or pathway that their identifiers have in BiGG, VMH, KEGG or MetaCyc, so a group may be only a fragment of its pathway.
The model names genes by KEGG entries, such as nla:NLA_13060. These are probably homologs, not this organism's own genes.

1. 2-Oxoglutarate Dehydrogenase E1 Component, Putative / Oxoglutarate Decarboxylase, Putative / Alpha-Ketoglutaric Dehydrogenase, Putative, EC 1.2.4.2
   Lipoamide + 2-Oxoadipate <=> S-Glutaryldihydrolipoamide-E + CO2  (cytosol)
   Genes: nla:NLA_13060

2. 2-oxoacid dehydrogenase family protein, EC 2.3.1.61
   Glutaryl-CoA + Dihydrolipoamide <=> CoA + H+ + S-Glutaryldihydrolipoamide-E  (cytosol)
   Genes: nmq:NMBM04240196_1206

3. glutarate-semialdehyde:NAD+ oxidoreductase, EC 1.2.1.20
   5-Oxopentanoate + H2O + NAD <=> Glutarate + NADH + 2 H+  (cytosol)
   Genes: nma:NMA1696

4. rxn11598, EC 3.4.-.-
   N6,N6,N6-Trimethyl-L-lysine + 2 Protein <=> Protein N6,N6,N6-trimethyl-L-lysine + 2 H2O  (cytosol)

Genes: nla:NLA_13060, nma:NMA1696, nmq:NMBM04240196_1206

Subsystem: Lysine degradation